# Cardiolipin Biosynthesis CL(10:0/a-13:0/18:0/i-21:0) (SMP0179267)

Organism: Homo sapiens
Category: Metabolic

## Summary
Cardiolipin (CL) is an important component of the inner mitochondrial membrane where it constitutes about 20% of the total lipid composition. It is essential for the optimal function of numerous enzymes that are involved in mitochondrial energy metabolism (Wikipedia). Cardiolipin biosynthesis occurs mainly in the mitochondria, but there also exists an alternative synthesis route for CDP-diacylglycerol that takes place in the endoplasmic reticulum. This second route may supplement this pathway. All membrane-localized enzymes are coloured dark green in the image. First, dihydroxyacetone phosphate (or glycerone phosphate) from glycolysis is used by the cytosolic enzyme glycerol-3-phosphate dehydrogenase [NAD(+)] to synthesize sn-glycerol 3-phosphate. Second, the mitochondrial outer membrane enzyme glycerol-3-phosphate acyltransferase esterifies an acyl-group to the sn-1 position of sn-glycerol 3-phosphate to form 1-acyl-sn-glycerol 3-phosphate (lysophosphatidic acid or LPA). Third, the enzyme 1-acyl-sn-glycerol-3-phosphate acyltransferase converts LPA into phosphatidic acid (PA or 1,2-diacyl-sn-glycerol 3-phosphate) by esterifying an acyl-group to the sn-2 position of the glycerol backbone. PA is then transferred to the inner mitochondrial membrane to continue cardiolipin synthesis. Fourth, magnesium-dependent phosphatidate cytidylyltransferase catalyzes the conversion of PA into CDP-diacylglycerol. Fifth, CDP-diacylglycerol--glycerol-3-phosphate 3-phosphatidyltransferase synthesizes phosphatidylglycerophosphate (PGP). Sixth, phosphatidylglycerophosphatase and protein-tyrosine phosphatase dephosphorylates PGP to form phosphatidylglycerol (PG). Last, cardiolipin synthase catalyzes the synthesis of cardiolipin by transferring a phosphatidyl group from a second CDP-diacylglycerol to PG. It requires a divalent metal cation cofactor.

## References
PMID 16678169, PMID 21173190, PMID 22409430, PMID 18238778, PMID 24549054, PMID 7772607, PMID 14702039, PMID 17974005